One subsystem of 65058.66 (emmamglass/PATHGENN), a genome-scale metabolic model of Corynebacterium ulcerans: 38 reactions.
The model file names no subsystems; reactions are grouped by the subsystem or pathway that their identifiers have in BiGG, VMH, KEGG or MetaCyc, so a group may be only a fragment of its pathway.

reaction | equation | compartment | EC | gene rule | PMID
L-lysine transport via diffusion (extracellular to periplasm) | L-Lysine [extracellular] => L-Lysine [cytosol] | several | - | - | -
- | L-Glutamate [extracellular] + L-Proline [extracellular] => L-Glutamate [cytosol] + L-Proline [cytosol] | several | - | - | -
L-isoleucine transport via diffusion (extracellular to periplasm) | L-Isoleucine [extracellular] => L-Isoleucine [cytosol] | several | - | - | -
Trans-Rxnbwi-115362.Ce.Maizeexp.Val_Val | L-Valine [extracellular] => L-Valine [cytosol] | several | - | - | -
L-arginine transport via diffusion | L-Arginine [extracellular] => L-Arginine [cytosol] | several | - | - | -
L-tyrosine transport via diffusion (extracellular to periplasm) | L-Tyrosine [extracellular] => L-Tyrosine [cytosol] | several | - | - | -
Pantothenate transport via diffusion (extracellular to periplasm) | PAN [extracellular] => PAN [cytosol] | several | - | - | -
cytosine transport via diffusion (extracellular to periplasm) | Cytosine [extracellular] => Cytosine [cytosol] | several | - | - | -
magnesium transport in/out via permease (no H+) | Mg [extracellular] => Mg [cytosol] | several | 1.A.35.-.- | - | -
Hypoxanthine transport via diffusion (extracellular to periplasm) | HYXN [extracellular] => HYXN [cytosol] | several | - | - | -
cobalt (Co+2) transport via diffusion (extracellular to periplasm) | Co2+ [extracellular] => Co2+ [cytosol] | several | - | - | -
Riboflavin permease | Riboflavin [extracellular] => Riboflavin [cytosol] | several | - | - | -
Nicotinamide Transport | Nicotinamide [extracellular] => Nicotinamide [cytosol] | several | - | - | -
Vitamin B6 Transport (Plasma Membrane) | Pyridoxol [extracellular] => Pyridoxol [cytosol] | several | - | - | -
Trans-Rxnavi-26433.Ce.Brachyexp.2-Deoxyribose_2-Deoxyribose | Thyminose [extracellular] => Thyminose [cytosol] | several | - | - | -
L-Valine Transport In Via Sodium Symport | Na+ [extracellular] + L-Valine [extracellular] => L-Valine [cytosol] + Na+ [cytosol] | several | - | - | -
Potassium uptake | K+ [extracellular] => K+ [cytosol] | several | 1.A.1.-.- | - | -
tryptophan uptake | L-Tryptophan [extracellular] => L-Tryptophan [cytosol] | several | - | - | -
calcium (Ca+2) transport via diffusion (extracellular to periplasm) | Ca2+ [extracellular] => Ca2+ [cytosol] | several | - | - | -
Aspartate-glutamate transporter | L-Aspartate [extracellular] + L-Glutamate [extracellular] => L-Glutamate [cytosol] + L-Aspartate [cytosol] | several | - | - | -
Folate Transport (Plasma Membrane) | Folate [extracellular] => Folate [cytosol] | several | - | - | -
manganese transport in via permease (no H+) | Mn2+ [extracellular] => Mn2+ [cytosol] | several | - | - | -
L-histidine transport via diffusion (extracellular to periplasm) | L-Histidine [extracellular] => L-Histidine [cytosol] | several | - | - | -
TRANS-RXN0-240.cp | BIOT [extracellular] => BIOT [cytosol] | several | - | - | -
L-methionine transport via diffusion (extracellular to periplasm) | L-Methionine [extracellular] => L-Methionine [cytosol] | several | - | - | -
chloride (Cl-1) transport via diffusion (extracellular to periplasm) | Cl- [extracellular] => Cl- [cytosol] | several | - | - | -
L-leucine transport via diffusion (extracellular to periplasm) | L-Leucine [extracellular] => L-Leucine [cytosol] | several | - | - | -
phosphate transport via diffusion (extracellular to periplasm) | Phosphate [extracellular] => Phosphate [cytosol] | several | - | - | -
Heterodisulphide reductase | heterodisulfide [extracellular] + methanophenazine (reduced) [extracellular] => methanophenazine (oxidized) [cytosol] + 2.22045e-16 H+ [cytosol] + CoM [cytosol] + HTP [cytosol] | several | - | - | -
L-cysteine transport via diffusion (extracellular to periplasm) | L-Cysteine [extracellular] => L-Cysteine [cytosol] | several | - | - | -
L-serine via sodium symport (periplasm) | L-Serine [extracellular] + Na+ [extracellular] => L-Serine [cytosol] + Na+ [cytosol] | several | - | - | -
L-phenylalanine transport via diffusion (extracellular to periplasm) | L-Phenylalanine [extracellular] => L-Phenylalanine [cytosol] | several | - | - | -
L-threonine transport via diffusion (extracellular to periplasm) | L-Threonine [extracellular] => L-Threonine [cytosol] | several | - | - | -
L-glutamine transport via diffusion (extracellular to periplasm) | L-Glutamine [extracellular] => L-Glutamine [cytosol] | several | - | - | -
Trans-Rxnbwi-115362.Ce.Maizeexp.Gly_Gly | Glycine [extracellular] => Glycine [cytosol] | several | - | - | -
Alanine-Sodium Symporter | L-Alanine [extracellular] + Na+ [extracellular] => L-Alanine [cytosol] + Na+ [cytosol] | several | - | - | -
Trans-Rxnbwi-115362.Ce.Maizeexp.Asn_Asn | L-Asparagine [extracellular] => L-Asparagine [cytosol] | several | - | - | -
glucose transport via diffusion (extracellular to periplasm) | D-Glucose [extracellular] => D-Glucose [cytosol] | several | - | - | -

Subsystem: Transport